Lahtvee2016 - Automatically generated model for S. cerevisiae - osmo600_1 (BioModels MODEL1511100015): Pyrimidine metabolism
Organism: Saccharomyces cerevisiae
21 reactions.

- dUTP + H2O => dUMP + diphosphate in the cytosol. Deoxyuridine 5'-triphosphate nucleotidohydrolase (EC 3.6.1.23), no gene assigned.
- 5,10-methylenetetrahydrofolate + dUMP => dTMP + dihydrofolate in the cytosol. Thymidylate synthase (EC 2.1.1.45), no gene assigned.
- dTMP + ATP <=> ADP + dTDP in the cytosol. Thymidylate kinase (EC 2.7.4.9), no gene assigned.
- cytosine + H2O => uracil + NH3 in the cytosol. Cytosine deaminase (EC 3.5.4.1), no gene assigned.
- uracil + 5-phospho-alpha-D-ribose 1-diphosphate => UMP + diphosphate in the cytosol. Uracil phosphoribosyltransferase (EC 2.4.2.9), no gene assigned.
- ATP + UMP <=> ADP + UDP in the cytosol. Uridylate kinase (EC 2.7.4.-), no gene assigned.
- deoxyuridine + phosphate <=> uracil + 2-deoxyribose 1-phosphate in the cytosol. Purine nucleoside phosphorylase (EC 2.4.2.1), no gene assigned.
- thymidine + phosphate <=> 2-deoxyribose 1-phosphate + thymine in the cytosol. Purine nucleoside phosphorylase (EC 2.4.2.1), no gene assigned.
- NADPH + oxidized thioredoxin => NADP(+) + reduced thioredoxin in the cytosol. Thioredoxin reductase 1 (EC 1.8.1.9), no gene assigned.
- ATP + deoxyuridine => ADP + dUMP in the cytosol. Thymidine (deoxyuridine) kinase (EC 2.7.1.21), no gene assigned.
- thymidine + ATP => dTMP + ADP in the cytosol. Thymidine (deoxyuridine) kinase (EC 2.7.1.21), no gene assigned.
- ATP + dCMP <=> ADP + dCDP in the cytosol. Cytidylate kinase (EC 2.7.4.14), no gene assigned.
- ATP + CMP <=> ADP + CDP in the cytosol. Cytidylate kinase (EC 2.7.4.14), no gene assigned.
- ATP + L-glutamine + UTP + H2O => ADP + L-glutamate + CTP + phosphate in the cytosol. CTP synthase 1 (EC 6.3.4.2), no gene assigned.
- L-aspartate + carbamoyl phosphate => N-carbamoyl-L-aspartate + phosphate in the cytosol. Aspartate carbamoyltransferase (EC 2.1.3.2), no gene assigned.
- N-carbamoyl-L-aspartate <=> (S)-dihydroorotate + H2O in the cytosol. Dihydroorotase (EC 3.5.2.3), no gene assigned.
- (S)-dihydroorotate + O2 <=> orotate + hydrogen peroxide in the cytosol. Dihydroorotate dehydrogenase (EC 1.3.3.1), no gene assigned.
- 5-phospho-alpha-D-ribose 1-diphosphate + orotate <=> orotidine 5'-phosphate + diphosphate in the cytosol. Orotate phosphoribosyltransferase 2 (EC 2.4.2.10), no gene assigned.
- orotidine 5'-phosphate => UMP + CO2 in the cytosol. Orotidine 5'-phosphate decarboxylase (EC 4.1.1.23), no gene assigned.
- ubiquinone-9 [mitochondria] + (S)-dihydroorotate [cytosol] <=> orotate [cytosol] + ubiquinol-9 [mitochondria]. Dihydroorotate dehydrogenase (EC 1.3.3.1), no gene assigned.
- ATP + UTP + NH3 => ADP + CTP + phosphate in the cytosol. CTP synthase 1 (EC 6.3.4.2), no gene assigned.